One subsystem of Path2Models BMID000000140739, a genome-scale metabolic model of Koribacter versatilis (strain Ellin345): 24 reactions and 37 genes.
The model assigns no subsystems; reactions are grouped by the KEGG pathway of their KEGG reaction, so a group may be only a fragment of its pathway. Arrows are two-way because the pipeline did not curate directions.

- CoA + acetoacetyl-CoA(4-) <=> 2 acetyl-CoA(4-) in the intracellular. Acetyl-CoA:acetyl-CoA C-acetyltransferase (EC 2.3.1.16, 2.3.1.9), encoded by Acid345_3239. KEGG R00238.
- H(+) + 5-hydroxy-L-kynurenine <=> CO(2) + 5-hydroxykynurenamine in the intracellular. 5-Hydroxykynurenamine decarboxy-lyase (EC 4.1.1.28), encoded by Acid345_2160. KEGG R04909.
- CO(2) + crotonoyl-CoA(4-) + a reduced electron-transfer flavoprotein <=> Electron-transferring flavoprotein + glutaryl-CoA(5-) in the intracellular. Glutaryl-CoA:(acceptor) 2,3-oxidoreductase (decarboxylating) (EC 1.3.8.6, 1.3.99.7), encoded by Acid345_0610. KEGG R02488.
- CoA + 2-oxoadipate(2-) + NAD(+) <=> NADH(2-) + CO(2) + glutaryl-CoA(5-) in the intracellular. 2-oxoadipate dehydrogenase complex (EC 1.2.1.52, 1.2.4.2, 1.8.1.4, 2.3.1.61), encoded by Acid345_3507. KEGG R01933.
- H(+) + 5-hydroxy-L-tryptophan zwitterion <=> CO(2) + serotonin in the intracellular. 5-Hydroxy-L-tryptophan decarboxy-lyase (EC 4.1.1.28), encoded by Acid345_2160 or MetaCyc_GHL8_2181_MONOMER. KEGG R02701.
- 2 H(+) + cis,cis-2-amino-3-(3-oxoprop-1-enyl)but-2-enedioate <=> CO(2) + 2-aminomuconic 6-semialdehyde in the intracellular. 2-Amino-3-carboxymuconate semialdehyde carboxy-lyase (EC 4.1.1.45), encoded by Acid345_0682 or MetaCyc_GHL8_689_MONOMER. KEGG R04323.
- H2O + 2-aminomuconic 6-semialdehyde + NAD(+) <=> 2 H(+) + NADH(2-) + 2-Aminomuconate in the intracellular. 2-Aminomuconate semialdehyde:NAD+ 6-oxidoreductase (EC 1.2.1.32), encoded by Acid345_0685 or MetaCyc_GHL8_692_MONOMER. KEGG R03889.
- H(+) + H2O + 2-Aminomuconate <=> H(+) + NH4(+) + (3E)-2-oxohex-3-enedioate in the intracellular. 2-aminomuconate aminohydrolase (EC 3.5.99.5), encoded by Acid345_0684 or MetaCyc_GHL8_691_MONOMER. KEGG R03887.
- H2O + L-tryptophan zwitterion <=> NH4(+) + pyruvate + indole in the intracellular. L-tryptophan indole-lyase (deaminating; pyruvate-forming) (EC 4.1.99.1), encoded by Acid345_3931 or MetaCyc_GHL8_3963_MONOMER. KEGG R00673.
- H2O + indole-3-acetamide <=> NH4(+) + indole-3-acetate in the intracellular. Indole-3-acetamide amidohydrolase (EC 3.5.1.4), encoded by Acid345_1493 or Acid345_1685 or MetaCyc_GHL8_1697_MONOMER or MetaCyc_GHL8_1505_MONOMER. KEGG R03096.
- H2O + indole-3-acetaldehyde + NAD(+) <=> 2 H(+) + NADH(2-) + indole-3-acetate in the intracellular. Indole-3-acetaldehyde:NAD+ oxidoreductase (EC 1.2.1.3), encoded by Acid345_1459 or MetaCyc_GHL8_1471_MONOMER. KEGG R02678.
- H(+) + indole-3-acetonitrile + 2 H2O <=> H(+) + NH4(+) + indole-3-acetate in the intracellular. 3-Indoleacetonitrile aminohydrolase (EC 3.5.5.1), encoded by MetaCyc_GHL8_1957_MONOMER. KEGG R03093.
- H(+) + NADH(2-) + acetoacetyl-CoA(4-) <=> (S)-3-hydroxybutanoyl-CoA(4-) + NAD(+) in the intracellular. (S)-3-Hydroxybutanoyl-CoA:NAD+ oxidoreductase (EC 1.1.1.157, 1.1.1.211, 1.1.1.35), encoded by Acid345_2469 or Acid345_1212 or Acid345_2761 or Acid345_4328. KEGG R01975.
- H2O + crotonoyl-CoA(4-) <=> (S)-3-hydroxybutanoyl-CoA(4-) in the intracellular. (S)-3-Hydroxybutanoyl-CoA hydro-lyase (EC 4.2.1.-, 4.2.1.116, 4.2.1.17, 4.2.1.55), encoded by Acid345_1213 or MetaCyc_GHL8_1273_MONOMER or MetaCyc_GHL8_1438_MONOMER or MetaCyc_GHL8_1442_MONOMER or MetaCyc_GHL8_3977_MONOMER or MetaCyc_GHL8_4061_MONOMER. KEGG R03026.
- 2 H(+) + NADH(2-) + (5-hydroxyindol-3-yl)acetate <=> (5-hydroxyindol-3-yl)acetaldehyde + H2O + NAD(+) in the intracellular. 5-Hydroxyindoleacetaldehyde:NAD+ oxidoreductase (EC 1.2.1.3), encoded by Acid345_1459 or MetaCyc_GHL8_1471_MONOMER. KEGG R04903.
- H(+) + (5-hydroxyindol-3-yl)acetate + hydrogen peroxide <=> (5-hydroxyindol-3-yl)acetaldehyde + H2O + dioxygen in the intracellular. 5-hydroxyindoleacetaldehyde:oxygen oxidoreductase (EC 1.2.3.1), encoded by Acid345_1459. KEGG R04904.
- H(+) + cis,cis-2-amino-3-(3-oxoprop-1-enyl)but-2-enedioate <=> 3-hydroxyanthranilate + dioxygen in the intracellular. 3-Hydroxyanthranilate:oxygen 3,4-oxidoreductase (decyclizing) (EC 1.13.11.6), encoded by Acid345_0683 or MetaCyc_GHL8_690_MONOMER. KEGG R02665.
- H2O + 3-hydroxy-L-kynurenine zwitterion <=> H(+) + L-alanine zwitterion + 3-hydroxyanthranilate in the intracellular. 3-Hydroxy-L-kynurenine hydrolase (EC 3.7.1.3), encoded by Acid345_0680 or MetaCyc_GHL8_687_MONOMER. KEGG R02668.
- 2 H(+) + 2 hydrogen peroxide + 2 superoxide + Cinnavalininate <=> 2 3-hydroxyanthranilate + 4 dioxygen in the intracellular. R02670 (EC 1.11.1.21, 1.11.1.6), encoded by Acid345_1356. KEGG R02670.
- H2O + NADP(+) + 3-hydroxy-L-kynurenine zwitterion <=> H(+) + L-kynurenine zwitterion + dioxygen + NADPH in the intracellular. L-Kynurenine,NADPH:oxygen oxidoreductase (3-hydroxylating) (EC 1.14.13.9), encoded by Acid345_0681 or MetaCyc_GHL8_688_MONOMER. KEGG R01960.
- H2O + L-kynurenine zwitterion <=> H(+) + anthranilate + L-alanine zwitterion in the intracellular. L-Kynurenine hydrolase (EC 3.7.1.3), encoded by Acid345_0680 or MetaCyc_GHL8_687_MONOMER. KEGG R00987.
- H(+) + N-formylanthranilate + L-alanine zwitterion <=> N-formyl-L-kynurenine zwitterion + H2O in the intracellular. Formylkynurenine hydrolase (EC 3.7.1.3), encoded by Acid345_0680. KEGG R03936.
- H(+) + L-tryptophan zwitterion <=> CO(2) + tryptaminium in the intracellular. L-Tryptophan decarboxy-lyase (EC 4.1.1.28), encoded by Acid345_2160 or MetaCyc_GHL8_2181_MONOMER. KEGG R00685.
- H2O + quinolinate(2-) <=> cis,cis-2-amino-3-(3-oxoprop-1-enyl)but-2-enedioate in the intracellular. R04293, no gene assigned. KEGG R04293.

Subsystem: Tryptophan metabolism